Peptidoglycan biosynthesis in Hoylesella marshii DSM 16973 = JCM 13450
Subsystem of 862515.4 (emmamglass/ProbioticsAndWomensHealth), a genome-scale metabolic model of Hoylesella marshii DSM 16973 = JCM 13450. It holds 8 reactions and 10 genes.
The model file names no subsystems; reactions are grouped by the subsystem or pathway that their identifiers have in BiGG, VMH, KEGG or MetaCyc, so a group may be only a fragment of its pathway.
The model names genes by KEGG entries, such as hmo:HM1_1592. These are probably homologs, not this organism's own genes.

- UDP-N-acetylmuramoyl-L-alanyl-D-glutamyl-L-lysine + ATP + Ala-Ala ⇌ UDP-N-acetylmuramoyl-L-alanyl-D-glutamyl-L-lysyl-D-alanyl-D-alanine + ADP + Phosphate + H+ in the cytosol. Udp-N-Acetylmuramoyl-L-Alanyl-D-Glutamyl-L-Lysine:Alanyl-D-Alanine Ligase (Adp-Forming) (EC 6.3.2.10), encoded by hmo:HM1_1592 or net:Neut_0908 or bth:BT_3644.
- Bactoprenyl diphosphate + H2O → Phosphate + 2 H+ + Undecaprenylphosphate in the cytosol. Undecaprenyl-diphosphate phosphohydrolase (EC 3.6.1.27), encoded by vct:JV59_37085 or peo:AS203_09285 or peo:AS203_07885 or bzg:C4H11_00610.
- UDPMurAc(oyl-L-Ala-D-gamma-Glu-L-Lys-D-Ala-D-Ala) + Undecaprenylphosphate ⇌ MurAc(oyl-L-Ala-D-gamma-Glu-L-Lys-D-Ala-D-Ala)-diphospho- undecaprenol + UMP in the cytosol. Udpmurac(Oyl-L-Ala-D-Gamma-Glu-L-Lys-D-Ala-D-Ala):Undecaprenyl-Phosphate Phospho-N-Acetylmuramoyl-Pentapeptide-Transferase (EC 2.7.8.13), encoded by pro:HMPREF0669_00957.
- Undecaprenylphosphate + UDP-N-acetylmuramoyl-L-alanyl-D-glutamyl-6-carboxy-L-lysyl-D-alanyl- D-alanine ⇌ UMP + Undecaprenyl-diphospho-N-acetylmuramoyl-L-alanyl-D-glutamyl-meso-2-6-diaminopimeloyl-D-alanyl-D-alanine in the cytosol. Udp-N-Acetylmuramoyl-L-Alanyl-Gamma-D-Glutamyl-Meso-2,6-Diaminopimeloyl-D-Alanyl-D-Alanine:Undecaprenyl-Phosphate Phospho-N-Acetylmuramoyl-Pentapeptide-Transferase (EC 2.7.8.13), encoded by pro:HMPREF0669_00957.
- Undecaprenyl-diphospho-N-acetylmuramoyl-L-alanyl-D-glutamyl-meso-2-6-diaminopimeloyl-D-alanyl-D-alanine + UDP-N-acetylglucosamine ⇌ Undecaprenyl-diphospho-N-acetylmuramoyl--N-acetylglucosamine-L-ala-D-glu-meso-2-6-diaminopimeloyl-D-ala-D-ala + UDP in the cytosol. Udp-N-Acetyl-D-Glucosamine:Undecaprenyl-Diphospho-N-Acetylmuramoyl-L-Alanyl-Gamma-D-Glutamyl-Meso-2,6-Diaminopimeloyl-D-Alanyl-D-Alanine 4-Beta-N-Acetylglucosaminlytransferase (EC 2.4.1.227), encoded by pdt:Prede_0099 or lxy:O159_16300.
- MurAc(oyl-L-Ala-D-gamma-Glu-L-Lys-D-Ala-D-Ala)-diphospho- undecaprenol + UDP-N-acetylglucosamine ⇌ Undecaprenyl-diphospho-N-acetylmuramoyl-(N-acetylglucosamine)-L-alanyl-gamma-D-glutamyl-L-lysyl-D-alanyl-D-alanine + UDP in the cytosol. Udp-N-Acetyl-D-Glucosamine:N-Acetyl-Alpha-D-Muramyl(Oyl-L-Ala-Gamma-D-Glu-L-Lys-D-Ala-D-Ala)-Diphosphoundecaprenol 4-Beta-N-Acetylglucosaminlytransferase (EC 2.4.1.227), encoded by pdt:Prede_0099 or lxy:O159_16300.
- ATP + L-Lysine + UDP-N-acetylmuramoyl-L-alanyl-D-glutamate → UDP-N-acetylmuramoyl-L-alanyl-gamma-D-glutamyl-L-lysine + ADP + Phosphate + H+ in the cytosol. UDP-N-acetylmuramoyl-L-alanyl-D-glutamate:L-lysine ligase (EC 6.3.2.7), no gene assigned.
- ATP + Ala-Ala + UDP-N-acetylmuramoyl-L-alanyl-gamma-D-glutamyl-L-lysine → UDPMurAc(oyl-L-Ala-D-gamma-Glu-L-Lys-D-Ala-D-Ala) + ADP + Phosphate + H+ in the cytosol. UDP-N-acetylmuramoyl-L-alanyl-D-glutamyl-L-lysine:alanyl-D-alanine (EC 6.3.2.10), no gene assigned.